Exchange/demand reaction in Staphylococcus aureus M1510
Subsystem of AGORA2 Staphylococcus aureus M1510, a genome-scale metabolic model of Staphylococcus aureus M1510, version 2.01. It holds 176 reactions and 111 genes.

1. Demand for ATP, Cytosolic (DM_atp_c_)
   ATP + H2O → ADP + H+ + phosphate  (cytosol)

2. DNA replication (dreplication)
   → DNA replication  (cytosol)
   Genes: WWS_RS09960 and unknown gene and WWS_RS06165 and WWS_RS10040 and WWS_RS17670 and WWS_RS11535 and WWS_RS12440 and WWS_RS10560 and WWS_RS12530 and WWS_RS13695 and WWS_RS09855 and WWS_RS17690 and WWS_RS11130 and WWS_RS17675 and WWS_RS17695 and WWS_RS11530 and WWS_RS11860 and WWS_RS11980 and WWS_RS10565 and unknown gene and WWS_RS06115 and (WWS_RS05695 or WWS_RS14660) and WWS_RS13690

3. Protein biosynthesis (pbiosynthesis)
   → Protein biosynthesis  (cytosol)
   Genes: WWS_RS15380 and WWS_RS06915 and WWS_RS15395 and WWS_RS09910 and WWS_RS12190 and WWS_RS06535 and WWS_RS15315 and WWS_RS15365 and WWS_RS15335 and WWS_RS15240 and WWS_RS15290 and WWS_RS11975 and WWS_RS06505 and WWS_RS15310 and WWS_RS15325 and WWS_RS15345 and WWS_RS14775 and WWS_RS12135 and WWS_RS09870 and WWS_RS15385 and WWS_RS15355 and WWS_RS06460 and WWS_RS15410 and WWS_RS15390 and (WWS_RS0103025 or WWS_RS06330) and WWS_RS06510 and WWS_RS15285 and WWS_RS06500 and WWS_RS15330 and WWS_RS13665 and WWS_RS11925 and WWS_RS06195 and WWS_RS15280 and WWS_RS12265 and unknown gene and WWS_RS15270 and (WWS_RS10475 or WWS_RS15340) and WWS_RS15400 and WWS_RS05700 and WWS_RS15375 and WWS_RS12665 and WWS_RS06290 and WWS_RS09480 and WWS_RS10070 and WWS_RS09760 and WWS_RS13675 and WWS_RS15405 and WWS_RS15370 and WWS_RS15245 and WWS_RS08475 and WWS_RS09115 and WWS_RS12420 and WWS_RS12810 and WWS_RS10155 and WWS_RS17665 and unknown gene and WWS_RS12195 and WWS_RS12610 and WWS_RS06540 and WWS_RS12415 and WWS_RS12435 and WWS_RS13670 and WWS_RS06450 and WWS_RS17740 and WWS_RS12275 and WWS_RS15360 and WWS_RS11040 and WWS_RS15350 and (WWS_RS10470 or WWS_RS18120 or WWS_RS11805) and WWS_RS09980 and WWS_RS15320 and WWS_RS09995 and WWS_RS17710 and WWS_RS09475 and unknown gene and WWS_RS05690 and WWS_RS12345

4. RNA transcription (rtranscription)
   → RNA transcription  (cytosol)
   Genes: WWS_RS17765 and WWS_RS06525 and WWS_RS10120 and unknown gene and WWS_RS09955 and WWS_RS11855 and WWS_RS06520 and WWS_RS17770 and WWS_RS09990 and WWS_RS15275 and WWS_RS17660 and WWS_RS11055 and unknown gene

Boundary reactions, cytosol, leaves the system: 4-Hydroxy-benzyl alcohol; 5-deoxyribose; 5-Methylthio-D-ribose; S-Adenosyl-4-methylthio-2-oxobutanoate; Hydroquinone; Sodium; Biotin; 5-Deoxyadenosine; teichuronic acid (GlcA + GalNac, 45 repeating unit).

Boundary reactions, cytosol, both ways: 4,5-dihydroxy-2,3-pentanedione; Produced biomass; Peptidoglycan polymer (n-1 subunits); Sulfur.

Boundary reactions, extracellular space, both ways: 2-Oxobutanoate; 5-Aminosalicylic Acid (Mesalamine); Acetate; N-Acetyl-5-Aminosalicylic Acid; Acetaldehyde; N-acetyl-D-glucosamine; N-Acetylisoniazid; N-acetylneuraminate; (R)-Acetoin; Adenine; Adenosine; Adenosylcobalamin; 2-Oxoglutarate; D-alanine; L-alanine; L-alanyl-L-aspartate; L-alanyl-L-glutamine; L-alanyl-L-glutamate; L-alanylglycine; L-alanyl-L-histidine; L-alanyl-L-leucine; L-alanyl-L-threonine; L-arabinose; Arbutin; L-arginine; Arsenobetaine; arsenite; arsenate; L-aspartate; Biotin; benzoate; Benzamide; calcium(2+); Cob(I)alamin; Cadmium; L-cysteinylglycine; Choline; Choline sulfate; Citrate; Chloride; Carbon dioxide; Co2+; L-Carnitine; crotonobetaine; Cu2+; L-cysteine; Cytidine; 2-deoxyadenosine; Deoxycytidine; Gemcitabine; 2,2-Difluorodeoxyuridine; Deoxyguanosine; Diacetyl; Deoxyinosine; 2-deoxy-D-ribose; Deoxyuridine; Ethanol; formaldehyde; Fe2+; Fe3+; Ferrichrome; Formate; D-Fructose; L-Fucose 1-phosphate; D-Glucose 6-phosphate; D-Galactose; galactitol; D-Glucosamine; gamma-butyrobetaine; D-glucose; D-gluconate; L-glutamine; L-glutamate; Glycine; Glycyl-L-asparagine; Glycyl-L-aspartate; glycine betaine; Glycerol; Glycerol 3-phosphate; Gly-Cys; Glycyl-L-glutamine; Glycyl-L-glutamate; Glycylleucine; Glycyl-L-methionine; Glycylphenylalanine; Glycylproline; Glycyl-L-tyrosine; proton; Water; Hydrogen sulfide; Hg2+; L-histidine; L-isoleucine; Inosine; Isoniazid; potassium; D-lactate; L-lactate; Lactose; L-leucine; L-lysine; L-malate; Maltose; Maltohexaose; maltotriose; D-Mannose; D-Mannose 6-phosphate; methanol; D-Methionine; L-methionine; L-methionyl-L-alanine; L-methionine-R-sulfoxide; L-Methionine Sulfoxide; magnesium; Mn2+; D-Mannitol; Menaquinone 7; Menaquinone 8; Sodium; Nicotinate; Nicotinamide; Ammonium; nickel; Nitrite; Nitrate; O2; Ornithine; Lead; Protoheme; hydrogenphosphate; Pimelate; (R)-Pantothenate; Diphosphate; L-proline; Putrescine; R406; R788 (Fostamatinib); D-ribose; Riboflavin; Salicin; D-glucitol; D-serine; L-serine; Siroheme; sulfate; Spermidine; Succinate; Sucrose; Thiamin; Thymidine.

Boundary reactions, extracellular space, both ways: trimethylamine; Trimethylamine N-oxide; Trehalose; uracil; Urea; Uridine; L-valine; Xanthine; Zinc.

Genes: WWS_RS09960, WWS_RS06165, WWS_RS10040, WWS_RS17670, WWS_RS11535, WWS_RS12440, WWS_RS10560, WWS_RS12530, WWS_RS13695, WWS_RS09855, WWS_RS17690, WWS_RS11130, WWS_RS17675, WWS_RS17695, WWS_RS11530, WWS_RS11860, WWS_RS11980, WWS_RS10565, WWS_RS06115, WWS_RS05695, WWS_RS14660, WWS_RS13690, WWS_RS15380, WWS_RS06915, WWS_RS15395, WWS_RS09910, WWS_RS12190, WWS_RS06535, WWS_RS15315, WWS_RS15365, WWS_RS15335, WWS_RS15240, WWS_RS15290, WWS_RS11975, WWS_RS06505, WWS_RS15310, WWS_RS15325, WWS_RS15345, WWS_RS14775, WWS_RS12135, WWS_RS09870, WWS_RS15385, WWS_RS15355, WWS_RS06460, WWS_RS15410, WWS_RS15390, WWS_RS0103025, WWS_RS06330, WWS_RS06510, WWS_RS15285, WWS_RS06500, WWS_RS15330, WWS_RS13665, WWS_RS11925, WWS_RS06195, WWS_RS15280, WWS_RS12265, WWS_RS15270, WWS_RS10475, WWS_RS15340, WWS_RS15400, WWS_RS05700, WWS_RS15375, WWS_RS12665, WWS_RS06290, WWS_RS09480, WWS_RS10070, WWS_RS09760, WWS_RS13675, WWS_RS15405, WWS_RS15370, WWS_RS15245, WWS_RS08475, WWS_RS09115, WWS_RS12420, WWS_RS12810, WWS_RS10155, WWS_RS17665, WWS_RS12195, WWS_RS12610, WWS_RS06540, WWS_RS12415, WWS_RS12435, WWS_RS13670, WWS_RS06450, WWS_RS17740, WWS_RS12275, WWS_RS15360, WWS_RS11040, WWS_RS15350, WWS_RS10470, WWS_RS18120, WWS_RS11805, WWS_RS09980, WWS_RS15320, WWS_RS09995, WWS_RS17710, WWS_RS09475, WWS_RS05690, WWS_RS12345, WWS_RS17765, WWS_RS06525, WWS_RS10120, WWS_RS09955, WWS_RS11855, WWS_RS06520, WWS_RS17770, WWS_RS09990, WWS_RS15275, WWS_RS17660, WWS_RS11055